The Consensus Genome-Scale Metabolic Model of Yeast (hongzhonglu/digital_cell_course): Reactions with no subsystem (part 8 of 12)
Organism: an organism or community that the file does not name
1869 reactions and 389 genes.

- 1-phosphatidyl-1D-myo-inositol 4,5-bisphosphate (1-18:0, 2-16:1) [nucleus] ⇌ 1-phosphatidyl-1D-myo-inositol 4,5-bisphosphate (1-18:0, 2-16:1) [cytoplasm]. 1-phosphatidyl-1D-myo-inositol 4,5-bisphosphate (1-18:0, 2-16:1) transport, nucleus-cytoplasm, no gene assigned.
- 1-phosphatidyl-1D-myo-inositol 4,5-bisphosphate (1-18:1, 2-16:1) [cell envelope] ⇌ 1-phosphatidyl-1D-myo-inositol 4,5-bisphosphate (1-18:1, 2-16:1) [cytoplasm]. 1-phosphatidyl-1D-myo-inositol 4,5-bisphosphate (1-18:1, 2-16:1) transport, cell envelope-cytoplasm, no gene assigned.
- 1-phosphatidyl-1D-myo-inositol 4,5-bisphosphate (1-18:1, 2-16:1) [nucleus] ⇌ 1-phosphatidyl-1D-myo-inositol 4,5-bisphosphate (1-18:1, 2-16:1) [cytoplasm]. 1-phosphatidyl-1D-myo-inositol 4,5-bisphosphate (1-18:1, 2-16:1) transport, nucleus-cytoplasm, no gene assigned.
- 1-phosphatidyl-1D-myo-inositol 4,5-bisphosphate (1-16:0, 2-18:1) [cell envelope] ⇌ 1-phosphatidyl-1D-myo-inositol 4,5-bisphosphate (1-16:0, 2-18:1) [cytoplasm]. 1-phosphatidyl-1D-myo-inositol 4,5-bisphosphate (1-16:0, 2-18:1) transport, cell envelope-cytoplasm, no gene assigned.
- 1-phosphatidyl-1D-myo-inositol 4,5-bisphosphate (1-16:0, 2-18:1) [nucleus] ⇌ 1-phosphatidyl-1D-myo-inositol 4,5-bisphosphate (1-16:0, 2-18:1) [cytoplasm]. 1-phosphatidyl-1D-myo-inositol 4,5-bisphosphate (1-16:0, 2-18:1) transport, nucleus-cytoplasm, no gene assigned.
- 1-phosphatidyl-1D-myo-inositol 4,5-bisphosphate (1-16:1, 2-18:1) [cell envelope] ⇌ 1-phosphatidyl-1D-myo-inositol 4,5-bisphosphate (1-16:1, 2-18:1) [cytoplasm]. 1-phosphatidyl-1D-myo-inositol 4,5-bisphosphate (1-16:1, 2-18:1) transport, cell envelope-cytoplasm, no gene assigned.
- 1-phosphatidyl-1D-myo-inositol 4,5-bisphosphate (1-16:1, 2-18:1) [nucleus] ⇌ 1-phosphatidyl-1D-myo-inositol 4,5-bisphosphate (1-16:1, 2-18:1) [cytoplasm]. 1-phosphatidyl-1D-myo-inositol 4,5-bisphosphate (1-16:1, 2-18:1) transport, nucleus-cytoplasm, no gene assigned.
- 1-phosphatidyl-1D-myo-inositol 4,5-bisphosphate (1-18:0, 2-18:1) [cell envelope] ⇌ 1-phosphatidyl-1D-myo-inositol 4,5-bisphosphate (1-18:0, 2-18:1) [cytoplasm]. 1-phosphatidyl-1D-myo-inositol 4,5-bisphosphate (1-18:0, 2-18:1) transport, cell envelope-cytoplasm, no gene assigned.
- 1-phosphatidyl-1D-myo-inositol 4,5-bisphosphate (1-18:0, 2-18:1) [nucleus] ⇌ 1-phosphatidyl-1D-myo-inositol 4,5-bisphosphate (1-18:0, 2-18:1) [cytoplasm]. 1-phosphatidyl-1D-myo-inositol 4,5-bisphosphate (1-18:0, 2-18:1) transport, nucleus-cytoplasm, no gene assigned.
- 1-phosphatidyl-1D-myo-inositol 4,5-bisphosphate (1-18:1, 2-18:1) [cell envelope] ⇌ 1-phosphatidyl-1D-myo-inositol 4,5-bisphosphate (1-18:1, 2-18:1) [cytoplasm]. 1-phosphatidyl-1D-myo-inositol 4,5-bisphosphate (1-18:1, 2-18:1) transport, cell envelope-cytoplasm, no gene assigned.
- 1-phosphatidyl-1D-myo-inositol 4,5-bisphosphate (1-18:1, 2-18:1) [nucleus] ⇌ 1-phosphatidyl-1D-myo-inositol 4,5-bisphosphate (1-18:1, 2-18:1) [cytoplasm]. 1-phosphatidyl-1D-myo-inositol 4,5-bisphosphate (1-18:1, 2-18:1) transport, nucleus-cytoplasm, no gene assigned.
- 1-phosphatidyl-1D-myo-inositol 4-phosphate (1-16:0, 2-16:1) [cell envelope] ⇌ 1-phosphatidyl-1D-myo-inositol 4-phosphate (1-16:0, 2-16:1) [cytoplasm]. 1-phosphatidyl-1D-myo-inositol 4-phosphate (1-16:0, 2-16:1) transport, cell envelope-cytoplasm, no gene assigned.
- 1-phosphatidyl-1D-myo-inositol 4-phosphate (1-16:1, 2-16:1) [cell envelope] ⇌ 1-phosphatidyl-1D-myo-inositol 4-phosphate (1-16:1, 2-16:1) [cytoplasm]. 1-phosphatidyl-1D-myo-inositol 4-phosphate (1-16:1, 2-16:1) transport, cell envelope-cytoplasm, no gene assigned.
- 1-phosphatidyl-1D-myo-inositol 4-phosphate (1-18:0, 2-16:1) [cell envelope] ⇌ 1-phosphatidyl-1D-myo-inositol 4-phosphate (1-18:0, 2-16:1) [cytoplasm]. 1-phosphatidyl-1D-myo-inositol 4-phosphate (1-18:0, 2-16:1) transport, cell envelope-cytoplasm, no gene assigned.
- 1-phosphatidyl-1D-myo-inositol 4-phosphate (1-18:1, 2-16:1) [cell envelope] ⇌ 1-phosphatidyl-1D-myo-inositol 4-phosphate (1-18:1, 2-16:1) [cytoplasm]. 1-phosphatidyl-1D-myo-inositol 4-phosphate (1-18:1, 2-16:1) transport, cell envelope-cytoplasm, no gene assigned.
- 1-phosphatidyl-1D-myo-inositol 4-phosphate (1-16:0, 2-18:1) [cell envelope] ⇌ 1-phosphatidyl-1D-myo-inositol 4-phosphate (1-16:0, 2-18:1) [cytoplasm]. 1-phosphatidyl-1D-myo-inositol 4-phosphate (1-16:0, 2-18:1) transport, cell envelope-cytoplasm, no gene assigned.
- 1-phosphatidyl-1D-myo-inositol 4-phosphate (1-16:1, 2-18:1) [cell envelope] ⇌ 1-phosphatidyl-1D-myo-inositol 4-phosphate (1-16:1, 2-18:1) [cytoplasm]. 1-phosphatidyl-1D-myo-inositol 4-phosphate (1-16:1, 2-18:1) transport, cell envelope-cytoplasm, no gene assigned.
- 1-phosphatidyl-1D-myo-inositol 4-phosphate (1-18:0, 2-18:1) [cell envelope] ⇌ 1-phosphatidyl-1D-myo-inositol 4-phosphate (1-18:0, 2-18:1) [cytoplasm]. 1-phosphatidyl-1D-myo-inositol 4-phosphate (1-18:0, 2-18:1) transport, cell envelope-cytoplasm, no gene assigned.
- 1-phosphatidyl-1D-myo-inositol 4-phosphate (1-18:1, 2-18:1) [cell envelope] ⇌ 1-phosphatidyl-1D-myo-inositol 4-phosphate (1-18:1, 2-18:1) [cytoplasm]. 1-phosphatidyl-1D-myo-inositol 4-phosphate (1-18:1, 2-18:1) transport, cell envelope-cytoplasm, no gene assigned.
- diglyceride (1-16:0, 2-16:1) [nucleus] ⇌ diglyceride (1-16:0, 2-16:1) [cytoplasm]. diglyceride (1-16:0, 2-16:1) transport, nucleus-cytoplasm, no gene assigned.
- diglyceride (1-16:0, 2-16:1) [cytoplasm] ⇌ diglyceride (1-16:0, 2-16:1) [endoplasmic reticulum membrane]. diglyceride (1-16:0, 2-16:1) transport, cytoplasm-ER membrane, no gene assigned.
- diglyceride (1-16:0, 2-16:1) [endoplasmic reticulum membrane] → 0.568922 diglyceride backbone [endoplasmic reticulum membrane] + 0.256429 C16:0 chain [cytoplasm] + 0.254413 C16:1 chain [cytoplasm]. diglyceride (1-16:0, 2-16:1) [endoplasmic reticulum membrane] SLIME rxn, no gene assigned. pseudo-reaction part of the SLIMEr formalism (PR #112); units in mg/gDWh
- diglyceride backbone [endoplasmic reticulum membrane] → diglyceride backbone [cytoplasm]. diglyceride transport, no gene assigned. pseudo-reaction part of the SLIMEr formalism (PR #112); units in mg/gDWh
- diglyceride (1-16:0, 2-16:1) [cytoplasm] ⇌ diglyceride (1-16:0, 2-16:1) [lipid particle]. diglyceride (1-16:0, 2-16:1) transport, cytoplasm-lipid particle, no gene assigned.
- diglyceride (1-16:0, 2-16:1) [mitochondrial membrane] ⇌ diglyceride (1-16:0, 2-16:1) [cytoplasm]. diglyceride (1-16:0, 2-16:1) transport, mitochondrial membrane-cytoplasm, no gene assigned.
- diglyceride (1-16:1, 2-16:1) [nucleus] ⇌ diglyceride (1-16:1, 2-16:1) [cytoplasm]. diglyceride (1-16:1, 2-16:1) transport, nucleus-cytoplasm, no gene assigned.
- diglyceride (1-16:1, 2-16:1) [cytoplasm] ⇌ diglyceride (1-16:1, 2-16:1) [endoplasmic reticulum membrane]. diglyceride (1-16:1, 2-16:1) transport, cytoplasm-ER membrane, no gene assigned.
- diglyceride (1-16:1, 2-16:1) [endoplasmic reticulum membrane] → 0.56489 diglyceride backbone [endoplasmic reticulum membrane] + 0.508826 C16:1 chain [cytoplasm]. diglyceride (1-16:1, 2-16:1) [endoplasmic reticulum membrane] SLIME rxn, no gene assigned. pseudo-reaction part of the SLIMEr formalism (PR #112); units in mg/gDWh
- diglyceride (1-16:1, 2-16:1) [cytoplasm] ⇌ diglyceride (1-16:1, 2-16:1) [lipid particle]. diglyceride (1-16:1, 2-16:1) transport, cytoplasm-lipid particle, no gene assigned.
- diglyceride (1-16:1, 2-16:1) [mitochondrial membrane] ⇌ diglyceride (1-16:1, 2-16:1) [cytoplasm]. diglyceride (1-16:1, 2-16:1) transport, mitochondrial membrane-cytoplasm, no gene assigned.
- diglyceride (1-18:0, 2-16:1) [nucleus] ⇌ diglyceride (1-18:0, 2-16:1) [cytoplasm]. diglyceride (1-18:0, 2-16:1) transport, nucleus-cytoplasm, no gene assigned.
- diglyceride (1-18:0, 2-16:1) [cytoplasm] ⇌ diglyceride (1-18:0, 2-16:1) [endoplasmic reticulum membrane]. diglyceride (1-18:0, 2-16:1) transport, cytoplasm-ER membrane, no gene assigned.
- diglyceride (1-18:0, 2-16:1) [endoplasmic reticulum membrane] → 0.59496 diglyceride backbone [endoplasmic reticulum membrane] + 0.254413 C16:1 chain [cytoplasm] + 0.284483 C18:0 chain [cytoplasm]. diglyceride (1-18:0, 2-16:1) [endoplasmic reticulum membrane] SLIME rxn, no gene assigned. pseudo-reaction part of the SLIMEr formalism (PR #112); units in mg/gDWh
- diglyceride (1-18:0, 2-16:1) [cytoplasm] ⇌ diglyceride (1-18:0, 2-16:1) [lipid particle]. diglyceride (1-18:0, 2-16:1) transport, cytoplasm-lipid particle, no gene assigned.
- diglyceride (1-18:0, 2-16:1) [mitochondrial membrane] ⇌ diglyceride (1-18:0, 2-16:1) [cytoplasm]. diglyceride (1-18:0, 2-16:1) transport, mitochondrial membrane-cytoplasm, no gene assigned.
- diglyceride (1-18:1, 2-16:1) [nucleus] ⇌ diglyceride (1-18:1, 2-16:1) [cytoplasm]. diglyceride (1-18:1, 2-16:1) transport, nucleus-cytoplasm, no gene assigned.
- diglyceride (1-18:1, 2-16:1) [cytoplasm] ⇌ diglyceride (1-18:1, 2-16:1) [endoplasmic reticulum membrane]. diglyceride (1-18:1, 2-16:1) transport, cytoplasm-ER membrane, no gene assigned.
- diglyceride (1-18:1, 2-16:1) [endoplasmic reticulum membrane] → 0.592944 diglyceride backbone [endoplasmic reticulum membrane] + 0.254413 C16:1 chain [cytoplasm] + 0.282467 C18:1 chain [cytoplasm]. diglyceride (1-18:1, 2-16:1) [endoplasmic reticulum membrane] SLIME rxn, no gene assigned. pseudo-reaction part of the SLIMEr formalism (PR #112); units in mg/gDWh
- diglyceride (1-18:1, 2-16:1) [cytoplasm] ⇌ diglyceride (1-18:1, 2-16:1) [lipid particle]. diglyceride (1-18:1, 2-16:1) transport, cytoplasm-lipid particle, no gene assigned.
- diglyceride (1-18:1, 2-16:1) [mitochondrial membrane] ⇌ diglyceride (1-18:1, 2-16:1) [cytoplasm]. diglyceride (1-18:1, 2-16:1) transport, mitochondrial membrane-cytoplasm, no gene assigned.
- diglyceride (1-16:0, 2-18:1) [nucleus] ⇌ diglyceride (1-16:0, 2-18:1) [cytoplasm]. diglyceride (1-16:0, 2-18:1) transport, nucleus-cytoplasm, no gene assigned.
- diglyceride (1-16:0, 2-18:1) [cytoplasm] ⇌ diglyceride (1-16:0, 2-18:1) [endoplasmic reticulum membrane]. diglyceride (1-16:0, 2-18:1) transport, cytoplasm-ER membrane, no gene assigned.
- diglyceride (1-16:0, 2-18:1) [endoplasmic reticulum membrane] → 0.59496 diglyceride backbone [endoplasmic reticulum membrane] + 0.256429 C16:0 chain [cytoplasm] + 0.282467 C18:1 chain [cytoplasm]. diglyceride (1-16:0, 2-18:1) [endoplasmic reticulum membrane] SLIME rxn, no gene assigned. pseudo-reaction part of the SLIMEr formalism (PR #112); units in mg/gDWh
- diglyceride (1-16:0, 2-18:1) [cytoplasm] ⇌ diglyceride (1-16:0, 2-18:1) [lipid particle]. diglyceride (1-16:0, 2-18:1) transport, cytoplasm-lipid particle, no gene assigned.
- diglyceride (1-16:0, 2-18:1) [mitochondrial membrane] ⇌ diglyceride (1-16:0, 2-18:1) [cytoplasm]. diglyceride (1-16:0, 2-18:1) transport, mitochondrial membrane-cytoplasm, no gene assigned.
- diglyceride (1-16:1, 2-18:1) [nucleus] ⇌ diglyceride (1-16:1, 2-18:1) [cytoplasm]. diglyceride (1-16:1, 2-18:1) transport, nucleus-cytoplasm, no gene assigned.
- diglyceride (1-16:1, 2-18:1) [cytoplasm] ⇌ diglyceride (1-16:1, 2-18:1) [endoplasmic reticulum membrane]. diglyceride (1-16:1, 2-18:1) transport, cytoplasm-ER membrane, no gene assigned.
- diglyceride (1-16:1, 2-18:1) [endoplasmic reticulum membrane] → 0.592944 diglyceride backbone [endoplasmic reticulum membrane] + 0.254413 C16:1 chain [cytoplasm] + 0.282467 C18:1 chain [cytoplasm]. diglyceride (1-16:1, 2-18:1) [endoplasmic reticulum membrane] SLIME rxn, no gene assigned. pseudo-reaction part of the SLIMEr formalism (PR #112); units in mg/gDWh
- diglyceride (1-16:1, 2-18:1) [cytoplasm] ⇌ diglyceride (1-16:1, 2-18:1) [lipid particle]. diglyceride (1-16:1, 2-18:1) transport, cytoplasm-lipid particle, no gene assigned.
- diglyceride (1-16:1, 2-18:1) [mitochondrial membrane] ⇌ diglyceride (1-16:1, 2-18:1) [cytoplasm]. diglyceride (1-16:1, 2-18:1) transport, mitochondrial membrane-cytoplasm, no gene assigned.
- diglyceride (1-18:0, 2-18:1) [nucleus] ⇌ diglyceride (1-18:0, 2-18:1) [cytoplasm]. diglyceride (1-18:0, 2-18:1) transport, nucleus-cytoplasm, no gene assigned.
- diglyceride (1-18:0, 2-18:1) [cytoplasm] ⇌ diglyceride (1-18:0, 2-18:1) [endoplasmic reticulum membrane]. diglyceride (1-18:0, 2-18:1) transport, cytoplasm-ER membrane, no gene assigned.
- diglyceride (1-18:0, 2-18:1) [endoplasmic reticulum membrane] → 0.623014 diglyceride backbone [endoplasmic reticulum membrane] + 0.284483 C18:0 chain [cytoplasm] + 0.282467 C18:1 chain [cytoplasm]. diglyceride (1-18:0, 2-18:1) [endoplasmic reticulum membrane] SLIME rxn, no gene assigned. pseudo-reaction part of the SLIMEr formalism (PR #112); units in mg/gDWh
- diglyceride (1-18:0, 2-18:1) [cytoplasm] ⇌ diglyceride (1-18:0, 2-18:1) [lipid particle]. diglyceride (1-18:0, 2-18:1) transport, cytoplasm-lipid particle, no gene assigned.
- diglyceride (1-18:1, 2-18:1) [nucleus] ⇌ diglyceride (1-18:1, 2-18:1) [cytoplasm]. diglyceride (1-18:1, 2-18:1) transport, nucleus-cytoplasm, no gene assigned.
- diglyceride (1-18:1, 2-18:1) [cytoplasm] ⇌ diglyceride (1-18:1, 2-18:1) [endoplasmic reticulum membrane]. diglyceride (1-18:1, 2-18:1) transport, cytoplasm-ER membrane, no gene assigned.
- diglyceride (1-18:1, 2-18:1) [endoplasmic reticulum membrane] → 0.620998 diglyceride backbone [endoplasmic reticulum membrane] + 0.564934 C18:1 chain [cytoplasm]. diglyceride (1-18:1, 2-18:1) [endoplasmic reticulum membrane] SLIME rxn, no gene assigned. pseudo-reaction part of the SLIMEr formalism (PR #112); units in mg/gDWh
- diglyceride (1-18:1, 2-18:1) [cytoplasm] ⇌ diglyceride (1-18:1, 2-18:1) [lipid particle]. diglyceride (1-18:1, 2-18:1) transport, cytoplasm-lipid particle, no gene assigned.
- H2O [cytoplasm] ⇌ H2O [vacuolar membrane]. H2O transport, cytoplasm-vacuolar membrane, no gene assigned.
- phosphate [cytoplasm] ⇌ phosphate [vacuolar membrane]. phosphate transport, cytoplasm-vacuolar membrane, no gene assigned.
- H+ [cytoplasm] ⇌ H+ [vacuolar membrane]. H+ transport, cytoplasm-vacuolar membrane, no gene assigned.
- ATP [cytoplasm] ⇌ ATP [vacuolar membrane]. ATP transport, cytoplasm-vacuolar membrane, no gene assigned.
- ADP [cytoplasm] ⇌ ADP [vacuolar membrane]. ADP transport, cytoplasm-vacuolar membrane, no gene assigned.
- CO2 [cytoplasm] ⇌ CO2 [vacuolar membrane]. carbon dioxide transport, cytoplasm-vacuolar membrane, no gene assigned.
- 1-phosphatidyl-1D-myo-inositol 3,5-bisphosphate (1-16:0, 2-16:1) [vacuolar membrane] ⇌ 1-phosphatidyl-1D-myo-inositol 3,5-bisphosphate (1-16:0, 2-16:1) [cytoplasm]. 1-phosphatidyl-1D-myo-inositol 3,5-bisphosphate (1-16:0, 2-16:1) transport, vacuolar membrane-cytoplasm, no gene assigned.
- 1-phosphatidyl-1D-myo-inositol 3,5-bisphosphate (1-16:1, 2-16:1) [vacuolar membrane] ⇌ 1-phosphatidyl-1D-myo-inositol 3,5-bisphosphate (1-16:1, 2-16:1) [cytoplasm]. 1-phosphatidyl-1D-myo-inositol 3,5-bisphosphate (1-16:1, 2-16:1) transport, vacuolar membrane-cytoplasm, no gene assigned.
- 1-phosphatidyl-1D-myo-inositol 3,5-bisphosphate (1-18:0, 2-16:1) [vacuolar membrane] ⇌ 1-phosphatidyl-1D-myo-inositol 3,5-bisphosphate (1-18:0, 2-16:1) [cytoplasm]. 1-phosphatidyl-1D-myo-inositol 3,5-bisphosphate (1-18:0, 2-16:1) transport, vacuolar membrane-cytoplasm, no gene assigned.
- 1-phosphatidyl-1D-myo-inositol 3,5-bisphosphate (1-18:1, 2-16:1) [vacuolar membrane] ⇌ 1-phosphatidyl-1D-myo-inositol 3,5-bisphosphate (1-18:1, 2-16:1) [cytoplasm]. 1-phosphatidyl-1D-myo-inositol 3,5-bisphosphate (1-18:1, 2-16:1) transport, vacuolar membrane-cytoplasm, no gene assigned.
- 1-phosphatidyl-1D-myo-inositol 3,5-bisphosphate (1-16:0, 2-18:1) [vacuolar membrane] ⇌ 1-phosphatidyl-1D-myo-inositol 3,5-bisphosphate (1-16:0, 2-18:1) [cytoplasm]. 1-phosphatidyl-1D-myo-inositol 3,5-bisphosphate (1-16:0, 2-18:1) transport, vacuolar membrane-cytoplasm, no gene assigned.
- 1-phosphatidyl-1D-myo-inositol 3,5-bisphosphate (1-16:1, 2-18:1) [vacuolar membrane] ⇌ 1-phosphatidyl-1D-myo-inositol 3,5-bisphosphate (1-16:1, 2-18:1) [cytoplasm]. 1-phosphatidyl-1D-myo-inositol 3,5-bisphosphate (1-16:1, 2-18:1) transport, vacuolar membrane-cytoplasm, no gene assigned.
- 1-phosphatidyl-1D-myo-inositol 3,5-bisphosphate (1-18:0, 2-18:1) [vacuolar membrane] ⇌ 1-phosphatidyl-1D-myo-inositol 3,5-bisphosphate (1-18:0, 2-18:1) [cytoplasm]. 1-phosphatidyl-1D-myo-inositol 3,5-bisphosphate (1-18:0, 2-18:1) transport, vacuolar membrane-cytoplasm, no gene assigned.
- 1-phosphatidyl-1D-myo-inositol 3,5-bisphosphate (1-18:1, 2-18:1) [vacuolar membrane] ⇌ 1-phosphatidyl-1D-myo-inositol 3,5-bisphosphate (1-18:1, 2-18:1) [cytoplasm]. 1-phosphatidyl-1D-myo-inositol 3,5-bisphosphate (1-18:1, 2-18:1) transport, vacuolar membrane-cytoplasm, no gene assigned.
- H2O [cytoplasm] ⇌ H2O [Golgi membrane]. H2O transport, cytoplasm-Golgi membrane, no gene assigned.
- phosphate [cytoplasm] ⇌ phosphate [Golgi membrane]. phosphate transport, cytoplasm-Golgi membrane, no gene assigned.
- H+ [cytoplasm] ⇌ H+ [Golgi membrane]. H+ transport, cytoplasm-Golgi membrane, no gene assigned.
- CO2 [cytoplasm] ⇌ CO2 [Golgi membrane]. carbon dioxide transport, cytoplasm-Golgi membrane, no gene assigned.
- ATP [cytoplasm] ⇌ ATP [Golgi membrane]. ATP transport, cytoplasm-Golgi membrane, no gene assigned.
- ADP [cytoplasm] ⇌ ADP [Golgi membrane]. ADP transport, cytoplasm-Golgi membrane, no gene assigned.
- H2O [cytoplasm] ⇌ H2O [mitochondrial membrane]. H2O transport, cytoplasm-mitochondrial membrane, no gene assigned.
- CO2 [cytoplasm] ⇌ CO2 [mitochondrial membrane]. carbon dioxide transport, cytoplasm-mitochondrial membrane, no gene assigned.
- palmitoleoyl-CoA(4-) [cytoplasm] ⇌ palmitoleoyl-CoA(4-) [mitochondrial membrane]. palmitoleoyl-CoA transport, cytoplasm-mitochondrial membrane, no gene assigned.
- 1-acylglycerophosphocholine (16:0) + palmitoleoyl-CoA(4-) → phosphatidylcholine (1-16:0, 2-16:1) + CoA in the mitochondrial membrane. lysoPC acyltransferase (1-16:0, 2-16:1), mitochondrial membrane, no gene assigned.
- phosphatidylcholine (1-16:0, 2-16:1) [endoplasmic reticulum membrane] ⇌ phosphatidylcholine (1-16:0, 2-16:1) [mitochondrial membrane]. phosphatidylcholine (1-16:0, 2-16:1) transport, ER membrane-mitochondrial membrane, no gene assigned.
- 1-acylglycerophosphocholine (16:1) + palmitoleoyl-CoA(4-) → phosphatidylcholine (1-16:1, 2-16:1) + CoA in the mitochondrial membrane. lysoPC acyltransferase (1-16:1, 2-16:1), mitochondrial membrane, no gene assigned.
- phosphatidylcholine (1-16:1, 2-16:1) [endoplasmic reticulum membrane] ⇌ phosphatidylcholine (1-16:1, 2-16:1) [mitochondrial membrane]. phosphatidylcholine (1-16:1, 2-16:1) transport, ER membrane-mitochondrial membrane, no gene assigned.
- 1-acylglycerophosphocholine (18:0) + palmitoleoyl-CoA(4-) → phosphatidylcholine (1-18:0, 2-16:1) + CoA in the mitochondrial membrane. lysoPC acyltransferase (1-18:0, 2-16:1), mitochondrial membrane, no gene assigned.
- phosphatidylcholine (1-18:0, 2-16:1) [endoplasmic reticulum membrane] ⇌ phosphatidylcholine (1-18:0, 2-16:1) [mitochondrial membrane]. phosphatidylcholine (1-18:0, 2-16:1) transport, ER membrane-mitochondrial membrane, no gene assigned.
- 1-acylglycerophosphocholine (18:1) + palmitoleoyl-CoA(4-) → phosphatidylcholine (1-18:1, 2-16:1) + CoA in the mitochondrial membrane. lysoPC acyltransferase (1-18:1, 2-16:1), mitochondrial membrane, no gene assigned.
- phosphatidylcholine (1-18:1, 2-16:1) [endoplasmic reticulum membrane] ⇌ phosphatidylcholine (1-18:1, 2-16:1) [mitochondrial membrane]. phosphatidylcholine (1-18:1, 2-16:1) transport, ER membrane-mitochondrial membrane, no gene assigned.
- oleoyl-CoA [cytoplasm] ⇌ oleoyl-CoA [mitochondrial membrane]. oleoyl-CoA transport, cytoplasm-mitochondrial membrane, no gene assigned.
- 1-acylglycerophosphocholine (16:0) + oleoyl-CoA → phosphatidylcholine (1-16:0, 2-18:1) + CoA in the mitochondrial membrane. lysoPC acyltransferase (1-16:0, 2-18:1), mitochondrial membrane, no gene assigned.
- phosphatidylcholine (1-16:0, 2-18:1) [endoplasmic reticulum membrane] ⇌ phosphatidylcholine (1-16:0, 2-18:1) [mitochondrial membrane]. phosphatidylcholine (1-16:0, 2-18:1) transport, ER membrane-mitochondrial membrane, no gene assigned.
- 1-acylglycerophosphocholine (16:1) + oleoyl-CoA → phosphatidylcholine (1-16:1, 2-18:1) + CoA in the mitochondrial membrane. lysoPC acyltransferase (1-16:1, 2-18:1), mitochondrial membrane, no gene assigned.
- phosphatidylcholine (1-16:1, 2-18:1) [endoplasmic reticulum membrane] ⇌ phosphatidylcholine (1-16:1, 2-18:1) [mitochondrial membrane]. phosphatidylcholine (1-16:1, 2-18:1) transport, ER membrane-mitochondrial membrane, no gene assigned.
- 1-acylglycerophosphocholine (18:0) + oleoyl-CoA → phosphatidylcholine (1-18:0, 2-18:1) + CoA in the mitochondrial membrane. lysoPC acyltransferase (1-18:0, 2-18:1), mitochondrial membrane, no gene assigned.
- phosphatidylcholine (1-18:0, 2-18:1) [endoplasmic reticulum membrane] ⇌ phosphatidylcholine (1-18:0, 2-18:1) [mitochondrial membrane]. phosphatidylcholine (1-18:0, 2-18:1) transport, ER membrane-mitochondrial membrane, no gene assigned.
- 1-acylglycerophosphocholine (18:1) + oleoyl-CoA → phosphatidylcholine (1-18:1, 2-18:1) + CoA in the mitochondrial membrane. lysoPC acyltransferase (1-18:1, 2-18:1), mitochondrial membrane, no gene assigned.
- phosphatidylcholine (1-18:1, 2-18:1) [endoplasmic reticulum membrane] ⇌ phosphatidylcholine (1-18:1, 2-18:1) [mitochondrial membrane]. phosphatidylcholine (1-18:1, 2-18:1) transport, ER membrane-mitochondrial membrane, no gene assigned.
- CoA [mitochondrial membrane] ⇌ CoA [cytoplasm]. coenzyme A transport, mitochondrial membrane-cytoplasm, no gene assigned.
- triglyceride (1-16:0, 2-16:1, 3-16:0) [endoplasmic reticulum membrane] ⇌ triglyceride (1-16:0, 2-16:1, 3-16:0) [lipid particle]. TAG (1-16:0, 2-16:1, 3-16:0) transport, ER membrane-lipid particle, no gene assigned.
- triglyceride (1-16:0, 2-16:1, 3-16:1) [endoplasmic reticulum membrane] ⇌ triglyceride (1-16:0, 2-16:1, 3-16:1) [lipid particle]. TAG (1-16:0, 2-16:1, 3-16:1) transport, ER membrane-lipid particle, no gene assigned.
- triglyceride (1-16:0, 2-16:1, 3-18:0) [endoplasmic reticulum membrane] ⇌ triglyceride (1-16:0, 2-16:1, 3-18:0) [lipid particle]. TAG (1-16:0, 2-16:1, 3-18:0) transport, ER membrane-lipid particle, no gene assigned.
- triglyceride (1-16:0, 2-16:1, 3-18:1) [endoplasmic reticulum membrane] ⇌ triglyceride (1-16:0, 2-16:1, 3-18:1) [lipid particle]. TAG (1-16:0, 2-16:1, 3-18:1) transport, ER membrane-lipid particle, no gene assigned.
- triglyceride (1-16:1, 2-16:1, 3-16:0) [endoplasmic reticulum membrane] ⇌ triglyceride (1-16:1, 2-16:1, 3-16:0) [lipid particle]. TAG (1-16:1, 2-16:1, 3-16:0) transport, ER membrane-lipid particle, no gene assigned.
- triglyceride (1-16:1, 2-16:1, 3-16:1) [endoplasmic reticulum membrane] ⇌ triglyceride (1-16:1, 2-16:1, 3-16:1) [lipid particle]. TAG (1-16:1, 2-16:1, 3-16:1) transport, ER membrane-lipid particle, no gene assigned.
- triglyceride (1-16:1, 2-16:1, 3-18:0) [endoplasmic reticulum membrane] ⇌ triglyceride (1-16:1, 2-16:1, 3-18:0) [lipid particle]. TAG (1-16:1, 2-16:1, 3-18:0) transport, ER membrane-lipid particle, no gene assigned.
- triglyceride (1-16:1, 2-16:1, 3-18:1) [endoplasmic reticulum membrane] ⇌ triglyceride (1-16:1, 2-16:1, 3-18:1) [lipid particle]. TAG (1-16:1, 2-16:1, 3-18:1) transport, ER membrane-lipid particle, no gene assigned.
- triglyceride (1-18:0, 2-16:1, 3-16:0) [endoplasmic reticulum membrane] ⇌ triglyceride (1-18:0, 2-16:1, 3-16:0) [lipid particle]. TAG (1-18:0, 2-16:1, 3-16:0) transport, ER membrane-lipid particle, no gene assigned.
- triglyceride (1-18:0, 2-16:1, 3-16:1) [endoplasmic reticulum membrane] ⇌ triglyceride (1-18:0, 2-16:1, 3-16:1) [lipid particle]. TAG (1-18:0, 2-16:1, 3-16:1) transport, ER membrane-lipid particle, no gene assigned.
- triglyceride (1-18:0, 2-16:1, 3-18:0) [endoplasmic reticulum membrane] ⇌ triglyceride (1-18:0, 2-16:1, 3-18:0) [lipid particle]. TAG (1-18:0, 2-16:1, 3-18:0) transport, ER membrane-lipid particle, no gene assigned.
- triglyceride (1-18:0, 2-16:1, 3-18:1) [endoplasmic reticulum membrane] ⇌ triglyceride (1-18:0, 2-16:1, 3-18:1) [lipid particle]. TAG (1-18:0, 2-16:1, 3-18:1) transport, ER membrane-lipid particle, no gene assigned.
- triglyceride (1-18:1, 2-16:1, 3-16:0) [endoplasmic reticulum membrane] ⇌ triglyceride (1-18:1, 2-16:1, 3-16:0) [lipid particle]. TAG (1-18:1, 2-16:1, 3-16:0) transport, ER membrane-lipid particle, no gene assigned.
- triglyceride (1-18:1, 2-16:1, 3-16:1) [endoplasmic reticulum membrane] ⇌ triglyceride (1-18:1, 2-16:1, 3-16:1) [lipid particle]. TAG (1-18:1, 2-16:1, 3-16:1) transport, ER membrane-lipid particle, no gene assigned.
- triglyceride (1-18:1, 2-16:1, 3-18:0) [endoplasmic reticulum membrane] ⇌ triglyceride (1-18:1, 2-16:1, 3-18:0) [lipid particle]. TAG (1-18:1, 2-16:1, 3-18:0) transport, ER membrane-lipid particle, no gene assigned.
- triglyceride (1-18:1, 2-16:1, 3-18:1) [endoplasmic reticulum membrane] ⇌ triglyceride (1-18:1, 2-16:1, 3-18:1) [lipid particle]. TAG (1-18:1, 2-16:1, 3-18:1) transport, ER membrane-lipid particle, no gene assigned.
- triglyceride (1-16:0, 2-18:1, 3-16:0) [endoplasmic reticulum membrane] ⇌ triglyceride (1-16:0, 2-18:1, 3-16:0) [lipid particle]. TAG (1-16:0, 2-18:1, 3-16:0) transport, ER membrane-lipid particle, no gene assigned.
- triglyceride (1-16:0, 2-18:1, 3-16:1) [endoplasmic reticulum membrane] ⇌ triglyceride (1-16:0, 2-18:1, 3-16:1) [lipid particle]. TAG (1-16:0, 2-18:1, 3-16:1) transport, ER membrane-lipid particle, no gene assigned.
- triglyceride (1-16:0, 2-18:1, 3-18:0) [endoplasmic reticulum membrane] ⇌ triglyceride (1-16:0, 2-18:1, 3-18:0) [lipid particle]. TAG (1-16:0, 2-18:1, 3-18:0) transport, ER membrane-lipid particle, no gene assigned.
- triglyceride (1-16:0, 2-18:1, 3-18:1) [endoplasmic reticulum membrane] ⇌ triglyceride (1-16:0, 2-18:1, 3-18:1) [lipid particle]. TAG (1-16:0, 2-18:1, 3-18:1) transport, ER membrane-lipid particle, no gene assigned.
- triglyceride (1-16:1, 2-18:1, 3-16:0) [endoplasmic reticulum membrane] ⇌ triglyceride (1-16:1, 2-18:1, 3-16:0) [lipid particle]. TAG (1-16:1, 2-18:1, 3-16:0) transport, ER membrane-lipid particle, no gene assigned.
- triglyceride (1-16:1, 2-18:1, 3-16:1) [endoplasmic reticulum membrane] ⇌ triglyceride (1-16:1, 2-18:1, 3-16:1) [lipid particle]. TAG (1-16:1, 2-18:1, 3-16:1) transport, ER membrane-lipid particle, no gene assigned.
- triglyceride (1-16:1, 2-18:1, 3-18:0) [endoplasmic reticulum membrane] ⇌ triglyceride (1-16:1, 2-18:1, 3-18:0) [lipid particle]. TAG (1-16:1, 2-18:1, 3-18:0) transport, ER membrane-lipid particle, no gene assigned.
- triglyceride (1-16:1, 2-18:1, 3-18:1) [endoplasmic reticulum membrane] ⇌ triglyceride (1-16:1, 2-18:1, 3-18:1) [lipid particle]. TAG (1-16:1, 2-18:1, 3-18:1) transport, ER membrane-lipid particle, no gene assigned.
- triglyceride (1-18:0, 2-18:1, 3-16:0) [endoplasmic reticulum membrane] ⇌ triglyceride (1-18:0, 2-18:1, 3-16:0) [lipid particle]. TAG (1-18:0, 2-18:1, 3-16:0) transport, ER membrane-lipid particle, no gene assigned.
- triglyceride (1-18:0, 2-18:1, 3-16:1) [endoplasmic reticulum membrane] ⇌ triglyceride (1-18:0, 2-18:1, 3-16:1) [lipid particle]. TAG (1-18:0, 2-18:1, 3-16:1) transport, ER membrane-lipid particle, no gene assigned.
- triglyceride (1-18:0, 2-18:1, 3-18:0) [endoplasmic reticulum membrane] ⇌ triglyceride (1-18:0, 2-18:1, 3-18:0) [lipid particle]. TAG (1-18:0, 2-18:1, 3-18:0) transport, ER membrane-lipid particle, no gene assigned.
- triglyceride (1-18:0, 2-18:1, 3-18:1) [endoplasmic reticulum membrane] ⇌ triglyceride (1-18:0, 2-18:1, 3-18:1) [lipid particle]. TAG (1-18:0, 2-18:1, 3-18:1) transport, ER membrane-lipid particle, no gene assigned.
- triglyceride (1-18:1, 2-18:1, 3-16:0) [endoplasmic reticulum membrane] ⇌ triglyceride (1-18:1, 2-18:1, 3-16:0) [lipid particle]. TAG (1-18:1, 2-18:1, 3-16:0) transport, ER membrane-lipid particle, no gene assigned.
- triglyceride (1-18:1, 2-18:1, 3-16:1) [endoplasmic reticulum membrane] ⇌ triglyceride (1-18:1, 2-18:1, 3-16:1) [lipid particle]. TAG (1-18:1, 2-18:1, 3-16:1) transport, ER membrane-lipid particle, no gene assigned.
- triglyceride (1-18:1, 2-18:1, 3-18:0) [endoplasmic reticulum membrane] ⇌ triglyceride (1-18:1, 2-18:1, 3-18:0) [lipid particle]. TAG (1-18:1, 2-18:1, 3-18:0) transport, ER membrane-lipid particle, no gene assigned.
- triglyceride (1-18:1, 2-18:1, 3-18:1) [endoplasmic reticulum membrane] ⇌ triglyceride (1-18:1, 2-18:1, 3-18:1) [lipid particle]. TAG (1-18:1, 2-18:1, 3-18:1) transport, ER membrane-lipid particle, no gene assigned.
- ergosteryl palmitoleate [endoplasmic reticulum membrane] ⇌ ergosteryl palmitoleate [lipid particle]. ergosteryl palmitoleate transport, ER membrane-lipid particle, no gene assigned.
- ergosteryl oleate [endoplasmic reticulum membrane] ⇌ ergosteryl oleate [lipid particle]. ergosteryl oleate transport, ER membrane-lipid particle, no gene assigned.
- episteryl palmitoleate [endoplasmic reticulum membrane] ⇌ episteryl palmitoleate [lipid particle]. episteryl palmitoleate transport, ER membrane-lipid particle, no gene assigned.
- H2O + episteryl palmitoleate → H+ + palmitoleate + episterol in the lipid particle. episteryl ester hydrolase (16:1), lipid particle (EC 3.1.1.13), encoded by COBRAProtein571 [YEH1]. PMID 16835446.
- episteryl oleate [endoplasmic reticulum membrane] ⇌ episteryl oleate [lipid particle]. episteryl oleate transport, ER membrane-lipid particle, no gene assigned.
- H2O + episteryl oleate → H+ + oleate + episterol in the lipid particle. episteryl ester hydrolase (18:1), lipid particle (EC 3.1.1.13), encoded by COBRAProtein571 [YEH1]. PMID 16835446.
- fecosteryl palmitoleate [endoplasmic reticulum membrane] ⇌ fecosteryl palmitoleate [lipid particle]. fecosteryl palmitoleate transport, ER membrane-lipid particle, no gene assigned.
- H2O + fecosteryl palmitoleate → fecosterol + H+ + palmitoleate in the lipid particle. fecosteryl ester hydrolase (16:1), lipid particle (EC 3.1.1.13), encoded by COBRAProtein571 [YEH1]. PMID 16835446.
- fecosteryl oleate [endoplasmic reticulum membrane] ⇌ fecosteryl oleate [lipid particle]. fecosteryl oleate transport, ER membrane-lipid particle, no gene assigned.
- H2O + fecosteryl oleate → fecosterol + H+ + oleate in the lipid particle. fecosteryl ester hydrolase (18:1), lipid particle (EC 3.1.1.13), encoded by COBRAProtein571 [YEH1]. PMID 16835446.
- lanosteryl palmitoleate [endoplasmic reticulum membrane] ⇌ lanosteryl palmitoleate [lipid particle]. lanosteryl palmitoleate transport, ER membrane-lipid particle, no gene assigned.
- H2O + lanosteryl palmitoleate → H+ + palmitoleate + lanosterol in the lipid particle. lanosteryl ester hydrolase (16:1), lipid particle (EC 3.1.1.13), encoded by COBRAProtein571 [YEH1]. PMID 16835446.
- lanosteryl oleate [endoplasmic reticulum membrane] ⇌ lanosteryl oleate [lipid particle]. lanosteryl oleate transport, ER membrane-lipid particle, no gene assigned.
- H2O + lanosteryl oleate → H+ + oleate + lanosterol in the lipid particle. lanosteryl ester hydrolase (18:1), lipid particle (EC 3.1.1.13), encoded by COBRAProtein571 [YEH1]. PMID 16835446.
- zymosteryl palmitoleate [endoplasmic reticulum membrane] ⇌ zymosteryl palmitoleate [lipid particle]. zymosteryl palmitoleate transport, ER membrane-lipid particle, no gene assigned.
- H2O + zymosteryl palmitoleate → H+ + zymosterol + palmitoleate in the lipid particle. zymosteryl ester hydrolase (16:1), lipid particle (EC 3.1.1.13), encoded by COBRAProtein571 [YEH1]. PMID 16835446.
- zymosteryl oleate [endoplasmic reticulum membrane] ⇌ zymosteryl oleate [lipid particle]. zymosteryl oleate transport, ER membrane-lipid particle, no gene assigned.
- H2O + zymosteryl oleate → H+ + zymosterol + oleate in the lipid particle. zymosteryl ester hydrolase (18:1), lipid particle (EC 3.1.1.13), encoded by COBRAProtein571 [YEH1]. PMID 16835446.
- phosphatidylcholine (1-16:0, 2-16:1) [endoplasmic reticulum membrane] ⇌ phosphatidylcholine (1-16:0, 2-16:1) [lipid particle]. phosphatidylcholine (1-16:0, 2-16:1) transport, ER membrane-lipid particle, no gene assigned.
- phosphatidylcholine (1-16:1, 2-16:1) [endoplasmic reticulum membrane] ⇌ phosphatidylcholine (1-16:1, 2-16:1) [lipid particle]. phosphatidylcholine (1-16:1, 2-16:1) transport, ER membrane-lipid particle, no gene assigned.
- phosphatidylcholine (1-18:0, 2-16:1) [endoplasmic reticulum membrane] ⇌ phosphatidylcholine (1-18:0, 2-16:1) [lipid particle]. phosphatidylcholine (1-18:0, 2-16:1) transport, ER membrane-lipid particle, no gene assigned.
- phosphatidylcholine (1-18:1, 2-16:1) [endoplasmic reticulum membrane] ⇌ phosphatidylcholine (1-18:1, 2-16:1) [lipid particle]. phosphatidylcholine (1-18:1, 2-16:1) transport, ER membrane-lipid particle, no gene assigned.
- phosphatidylcholine (1-16:0, 2-18:1) [endoplasmic reticulum membrane] ⇌ phosphatidylcholine (1-16:0, 2-18:1) [lipid particle]. phosphatidylcholine (1-16:0, 2-18:1) transport, ER membrane-lipid particle, no gene assigned.
- phosphatidylcholine (1-16:1, 2-18:1) [endoplasmic reticulum membrane] ⇌ phosphatidylcholine (1-16:1, 2-18:1) [lipid particle]. phosphatidylcholine (1-16:1, 2-18:1) transport, ER membrane-lipid particle, no gene assigned.
- phosphatidylcholine (1-18:0, 2-18:1) [endoplasmic reticulum membrane] ⇌ phosphatidylcholine (1-18:0, 2-18:1) [lipid particle]. phosphatidylcholine (1-18:0, 2-18:1) transport, ER membrane-lipid particle, no gene assigned.
- phosphatidylcholine (1-18:1, 2-18:1) [endoplasmic reticulum membrane] ⇌ phosphatidylcholine (1-18:1, 2-18:1) [lipid particle]. phosphatidylcholine (1-18:1, 2-18:1) transport, ER membrane-lipid particle, no gene assigned.
- 1-acylglycerophosphocholine (16:0) [endoplasmic reticulum membrane] ⇌ 1-acylglycerophosphocholine (16:0) [lipid particle]. 1-acylglycerophosphocholine (16:0) transport, ER membrane-lipid particle, no gene assigned.
- 1-acylglycerophosphocholine (16:1) [endoplasmic reticulum membrane] ⇌ 1-acylglycerophosphocholine (16:1) [lipid particle]. 1-acylglycerophosphocholine (16:1) transport, ER membrane-lipid particle, no gene assigned.
- 1-acylglycerophosphocholine (18:0) [endoplasmic reticulum membrane] ⇌ 1-acylglycerophosphocholine (18:0) [lipid particle]. 1-acylglycerophosphocholine (18:0) transport, ER membrane-lipid particle, no gene assigned.
- 1-acylglycerophosphocholine (18:1) [endoplasmic reticulum membrane] ⇌ 1-acylglycerophosphocholine (18:1) [lipid particle]. 1-acylglycerophosphocholine (18:1) transport, ER membrane-lipid particle, no gene assigned.
- 1-acylglycerophosphoethanolamine (16:0) [endoplasmic reticulum membrane] ⇌ 1-acylglycerophosphoethanolamine (16:0) [lipid particle]. 1-acylglycerophosphoethanolamine (16:0) transport, ER membrane-lipid particle, no gene assigned.
- 1-acylglycerophosphoethanolamine (16:1) [endoplasmic reticulum membrane] ⇌ 1-acylglycerophosphoethanolamine (16:1) [lipid particle]. 1-acylglycerophosphoethanolamine (16:1) transport, ER membrane-lipid particle, no gene assigned.
- 1-acylglycerophosphoethanolamine (18:0) [endoplasmic reticulum membrane] ⇌ 1-acylglycerophosphoethanolamine (18:0) [lipid particle]. 1-acylglycerophosphoethanolamine (18:0) transport, ER membrane-lipid particle, no gene assigned.